One subsystem of iJL208 with inactive CHTNDAe (jclachance/iJL208), a genome-scale metabolic model of an organism or community that the file does not name: 3 reactions.

Boundary reactions, cytosol, leaves the system: L-Alanine.
Boundary reactions, cytosol, both ways: Glycine.
Boundary reactions, extracellular space, leaves the system: Acetate.

Subsystem: Intracellular demand